One subsystem of SRR9219980.asm1 (Gibbons-Lab/2021_microbiome_course_data), a genome-scale metabolic model of an organism or community that the file does not name: 3 reactions and 2 genes.
The model file names no subsystems; reactions are grouped by the subsystem or pathway that their identifiers have in BiGG, VMH, KEGG or MetaCyc, so a group may be only a fragment of its pathway.

1. L-aspartate oxidase, EC 1.4.1.21
   L-Aspartate + NAD+ => 2 H+ + Iminoaspartate + NADH  (cytosol)
   Genes: k141_85_16

2. L-aspartate oxidase, EC 1.4.1.21
   L-Aspartate + NADP+ => 2 H+ + Iminoaspartate + NADPH  (cytosol)
   Genes: k141_85_16

3. NAPRTase (rev), EC 2.4.2.11
   H+ + Nicotinate + 5-Phospho-alpha-D-ribose 1-diphosphate <=> Nicotinate D-ribonucleotide + Diphosphate  (cytosol)
   Genes: k141_172_112

Subsystem: Nicotinate and nicotinamide metabolism